Platelet glycoprotein 4 (gene CD36, UniProt P16671, HMDBP02136, locus 7q11.2); also called CD36 antigen, FAT, Fatty acid translocase, GPIIIB, GPIV, Glycoprotein IIIb, Leukocyte differentiation antigen CD36, PAS IV, PAS-4 protein, Platelet collagen receptor, Platelet glycoprotein IV, Thrombospondin receptor (part 21 of 36)

Organism: Homo sapiens

Associated metabolites:
TG(20:1(11Z)/18:2(9Z,12Z)/20:3(5Z,8Z,11Z)) (PMID 22753953); TG(20:1(11Z)/18:2(9Z,12Z)/22:1(13Z)) (PMID 22753953); TG(20:1(11Z)/18:2(9Z,12Z)/24:1(15Z)) (PMID 22753953); TG(20:1(11Z)/18:2(9Z,12Z)/18:2(9Z,12Z)) (PMID 22753953); TG(20:1(11Z)/18:2(9Z,12Z)/18:3(6Z,9Z,12Z)) (PMID 22753953); TG(20:1(11Z)/18:2(9Z,12Z)/20:2n6) (PMID 22753953); TG(20:1(11Z)/18:2(9Z,12Z)/20:3n6) (PMID 22753953); TG(20:1(11Z)/18:2(9Z,12Z)/20:4(5Z,8Z,11Z,14Z)) (PMID 22753953); TG(20:1(11Z)/18:2(9Z,12Z)/22:2(13Z,16Z)) (PMID 22753953); TG(20:1(11Z)/18:2(9Z,12Z)/22:4(7Z,10Z,13Z,16Z)) (PMID 22753953); TG(20:1(11Z)/18:2(9Z,12Z)/22:5(4Z,7Z,10Z,13Z,16Z)) (PMID 22753953); TG(20:1(11Z)/18:2(9Z,12Z)/18:3(9Z,12Z,15Z)) (PMID 22753953); TG(20:1(11Z)/18:2(9Z,12Z)/18:4(6Z,9Z,12Z,15Z)) (PMID 22753953); TG(20:1(11Z)/18:2(9Z,12Z)/20:4(8Z,11Z,14Z,17Z)) (PMID 22753953); TG(20:1(11Z)/18:2(9Z,12Z)/20:5(5Z,8Z,11Z,14Z,17Z)) (PMID 22753953); TG(20:1(11Z)/18:2(9Z,12Z)/22:5(7Z,10Z,13Z,16Z,19Z)) (PMID 22753953); TG(20:1(11Z)/18:2(9Z,12Z)/22:6(4Z,7Z,10Z,13Z,16Z,19Z)) (PMID 22753953); TG(20:1(11Z)/18:2(9Z,12Z)/O-18:0) (PMID 22753953); TG(20:1(11Z)/18:3(6Z,9Z,12Z)/20:1(11Z)) (PMID 22753953); TG(20:1(11Z)/18:3(6Z,9Z,12Z)/20:3(5Z,8Z,11Z)) (PMID 22753953); TG(20:1(11Z)/18:3(6Z,9Z,12Z)/22:1(13Z)) (PMID 22753953); TG(20:1(11Z)/18:3(6Z,9Z,12Z)/24:1(15Z)) (PMID 22753953); TG(20:1(11Z)/18:3(6Z,9Z,12Z)/18:2(9Z,12Z)) (PMID 22753953); TG(20:1(11Z)/18:3(6Z,9Z,12Z)/18:3(6Z,9Z,12Z)) (PMID 22753953); TG(20:1(11Z)/18:3(6Z,9Z,12Z)/20:2n6) (PMID 22753953); TG(20:1(11Z)/18:3(6Z,9Z,12Z)/20:3n6) (PMID 22753953); TG(20:1(11Z)/18:3(6Z,9Z,12Z)/20:4(5Z,8Z,11Z,14Z)) (PMID 22753953); TG(20:1(11Z)/18:3(6Z,9Z,12Z)/22:2(13Z,16Z)) (PMID 22753953); TG(20:1(11Z)/18:3(6Z,9Z,12Z)/22:4(7Z,10Z,13Z,16Z)) (PMID 22753953); TG(20:1(11Z)/18:3(6Z,9Z,12Z)/22:5(4Z,7Z,10Z,13Z,16Z)) (PMID 22753953); TG(20:1(11Z)/18:3(6Z,9Z,12Z)/18:3(9Z,12Z,15Z)) (PMID 22753953); TG(20:1(11Z)/18:3(6Z,9Z,12Z)/18:4(6Z,9Z,12Z,15Z)) (PMID 22753953); TG(20:1(11Z)/18:3(6Z,9Z,12Z)/20:4(8Z,11Z,14Z,17Z)) (PMID 22753953); TG(20:1(11Z)/18:3(6Z,9Z,12Z)/20:5(5Z,8Z,11Z,14Z,17Z)) (PMID 22753953); TG(20:1(11Z)/18:3(6Z,9Z,12Z)/22:5(7Z,10Z,13Z,16Z,19Z)) (PMID 22753953); TG(20:1(11Z)/18:3(6Z,9Z,12Z)/22:6(4Z,7Z,10Z,13Z,16Z,19Z)) (PMID 22753953); TG(20:1(11Z)/18:3(6Z,9Z,12Z)/O-18:0) (PMID 22753953); TG(20:1(11Z)/20:2n6/20:1(11Z)) (PMID 22753953); TG(20:1(11Z)/20:2n6/20:3(5Z,8Z,11Z)) (PMID 22753953); TG(20:1(11Z)/20:2n6/22:1(13Z)) (PMID 22753953); TG(20:1(11Z)/20:2n6/24:1(15Z)) (PMID 22753953); TG(20:1(11Z)/20:2n6/18:2(9Z,12Z)) (PMID 22753953); TG(20:1(11Z)/20:2n6/18:3(6Z,9Z,12Z)) (PMID 22753953); TG(20:1(11Z)/20:2n6/20:2n6) (PMID 22753953); TG(20:1(11Z)/20:2n6/20:3n6) (PMID 22753953); TG(20:1(11Z)/20:2n6/20:4(5Z,8Z,11Z,14Z)) (PMID 22753953); TG(20:1(11Z)/20:2n6/22:2(13Z,16Z)) (PMID 22753953); TG(20:1(11Z)/20:2n6/22:4(7Z,10Z,13Z,16Z)) (PMID 22753953); TG(20:1(11Z)/20:2n6/22:5(4Z,7Z,10Z,13Z,16Z)) (PMID 22753953); TG(20:1(11Z)/20:2n6/18:3(9Z,12Z,15Z)) (PMID 22753953); TG(20:1(11Z)/20:2n6/18:4(6Z,9Z,12Z,15Z)) (PMID 22753953); TG(20:1(11Z)/20:2n6/20:4(8Z,11Z,14Z,17Z)) (PMID 22753953); TG(20:1(11Z)/20:2n6/20:5(5Z,8Z,11Z,14Z,17Z)) (PMID 22753953); TG(20:1(11Z)/20:2n6/22:5(7Z,10Z,13Z,16Z,19Z)) (PMID 22753953); TG(20:1(11Z)/20:2n6/22:6(4Z,7Z,10Z,13Z,16Z,19Z)) (PMID 22753953); TG(20:1(11Z)/20:2n6/O-18:0) (PMID 22753953); TG(20:1(11Z)/20:3n6/20:1(11Z)) (PMID 22753953); TG(20:1(11Z)/20:3n6/20:3(5Z,8Z,11Z)) (PMID 22753953); TG(20:1(11Z)/20:3n6/22:1(13Z)) (PMID 22753953); TG(20:1(11Z)/20:3n6/24:1(15Z)) (PMID 22753953); TG(20:1(11Z)/20:3n6/18:2(9Z,12Z)) (PMID 22753953); TG(20:1(11Z)/20:3n6/18:3(6Z,9Z,12Z)) (PMID 22753953); TG(20:1(11Z)/20:3n6/20:2n6) (PMID 22753953); TG(20:1(11Z)/20:3n6/20:3n6) (PMID 22753953); TG(20:1(11Z)/20:3n6/20:4(5Z,8Z,11Z,14Z)) (PMID 22753953); TG(20:1(11Z)/20:3n6/22:2(13Z,16Z)) (PMID 22753953); TG(20:1(11Z)/20:3n6/22:4(7Z,10Z,13Z,16Z)) (PMID 22753953); TG(20:1(11Z)/20:3n6/22:5(4Z,7Z,10Z,13Z,16Z)) (PMID 22753953); TG(20:1(11Z)/20:3n6/18:3(9Z,12Z,15Z)) (PMID 22753953); TG(20:1(11Z)/20:3n6/18:4(6Z,9Z,12Z,15Z)) (PMID 22753953); TG(20:1(11Z)/20:3n6/20:4(8Z,11Z,14Z,17Z)) (PMID 22753953); TG(20:1(11Z)/20:3n6/20:5(5Z,8Z,11Z,14Z,17Z)) (PMID 22753953); TG(20:1(11Z)/20:3n6/22:5(7Z,10Z,13Z,16Z,19Z)) (PMID 22753953); TG(20:1(11Z)/20:3n6/22:6(4Z,7Z,10Z,13Z,16Z,19Z)) (PMID 22753953); TG(20:1(11Z)/20:3n6/O-18:0) (PMID 22753953); TG(20:1(11Z)/20:4(5Z,8Z,11Z,14Z)/20:1(11Z)) (PMID 22753953); TG(20:1(11Z)/20:4(5Z,8Z,11Z,14Z)/20:3(5Z,8Z,11Z)) (PMID 22753953); TG(20:1(11Z)/20:4(5Z,8Z,11Z,14Z)/22:1(13Z)) (PMID 22753953); TG(20:1(11Z)/20:4(5Z,8Z,11Z,14Z)/24:1(15Z)) (PMID 22753953); TG(20:1(11Z)/20:4(5Z,8Z,11Z,14Z)/18:2(9Z,12Z)) (PMID 22753953); TG(20:1(11Z)/20:4(5Z,8Z,11Z,14Z)/18:3(6Z,9Z,12Z)) (PMID 22753953); TG(20:1(11Z)/20:4(5Z,8Z,11Z,14Z)/20:2n6) (PMID 22753953); TG(20:1(11Z)/20:4(5Z,8Z,11Z,14Z)/20:3n6) (PMID 22753953); TG(20:1(11Z)/20:4(5Z,8Z,11Z,14Z)/22:2(13Z,16Z)) (PMID 22753953); TG(20:1(11Z)/20:4(5Z,8Z,11Z,14Z)/22:4(7Z,10Z,13Z,16Z)) (PMID 22753953); TG(20:1(11Z)/20:4(5Z,8Z,11Z,14Z)/22:5(4Z,7Z,10Z,13Z,16Z)) (PMID 22753953); TG(20:1(11Z)/20:4(5Z,8Z,11Z,14Z)/18:3(9Z,12Z,15Z)) (PMID 22753953); TG(20:1(11Z)/20:4(5Z,8Z,11Z,14Z)/18:4(6Z,9Z,12Z,15Z)) (PMID 22753953); TG(20:1(11Z)/20:4(5Z,8Z,11Z,14Z)/20:4(8Z,11Z,14Z,17Z)) (PMID 22753953); TG(20:1(11Z)/20:4(5Z,8Z,11Z,14Z)/20:5(5Z,8Z,11Z,14Z,17Z)) (PMID 22753953); TG(20:1(11Z)/20:4(5Z,8Z,11Z,14Z)/22:5(7Z,10Z,13Z,16Z,19Z)) (PMID 22753953); TG(20:1(11Z)/20:4(5Z,8Z,11Z,14Z)/22:6(4Z,7Z,10Z,13Z,16Z,19Z)) (PMID 22753953); TG(20:1(11Z)/20:4(5Z,8Z,11Z,14Z)/O-18:0) (PMID 22753953); TG(20:1(11Z)/22:2(13Z,16Z)/20:1(11Z)) (PMID 22753953); TG(20:1(11Z)/22:2(13Z,16Z)/20:3(5Z,8Z,11Z)) (PMID 22753953); TG(20:1(11Z)/22:2(13Z,16Z)/22:1(13Z)) (PMID 22753953); TG(20:1(11Z)/22:2(13Z,16Z)/24:1(15Z)) (PMID 22753953); TG(20:1(11Z)/22:2(13Z,16Z)/18:2(9Z,12Z)) (PMID 22753953); TG(20:1(11Z)/22:2(13Z,16Z)/18:3(6Z,9Z,12Z)) (PMID 22753953); TG(20:1(11Z)/22:2(13Z,16Z)/20:2n6) (PMID 22753953); TG(20:1(11Z)/22:2(13Z,16Z)/20:3n6) (PMID 22753953); TG(20:1(11Z)/22:2(13Z,16Z)/20:4(5Z,8Z,11Z,14Z)) (PMID 22753953); TG(20:1(11Z)/22:2(13Z,16Z)/22:2(13Z,16Z)) (PMID 22753953); TG(20:1(11Z)/22:2(13Z,16Z)/22:4(7Z,10Z,13Z,16Z)) (PMID 22753953); TG(20:1(11Z)/22:2(13Z,16Z)/22:5(4Z,7Z,10Z,13Z,16Z)) (PMID 22753953); TG(20:1(11Z)/22:2(13Z,16Z)/18:3(9Z,12Z,15Z)) (PMID 22753953); TG(20:1(11Z)/22:2(13Z,16Z)/18:4(6Z,9Z,12Z,15Z)) (PMID 22753953); TG(20:1(11Z)/22:2(13Z,16Z)/20:4(8Z,11Z,14Z,17Z)) (PMID 22753953); TG(20:1(11Z)/22:2(13Z,16Z)/20:5(5Z,8Z,11Z,14Z,17Z)) (PMID 22753953); TG(20:1(11Z)/22:2(13Z,16Z)/22:5(7Z,10Z,13Z,16Z,19Z)) (PMID 22753953); TG(20:1(11Z)/22:2(13Z,16Z)/22:6(4Z,7Z,10Z,13Z,16Z,19Z)) (PMID 22753953); TG(20:1(11Z)/22:2(13Z,16Z)/O-18:0) (PMID 22753953); TG(20:1(11Z)/22:4(7Z,10Z,13Z,16Z)/20:1(11Z)) (PMID 22753953); TG(20:1(11Z)/22:4(7Z,10Z,13Z,16Z)/20:3(5Z,8Z,11Z)) (PMID 22753953); TG(20:1(11Z)/22:4(7Z,10Z,13Z,16Z)/22:1(13Z)) (PMID 22753953); TG(20:1(11Z)/22:4(7Z,10Z,13Z,16Z)/24:1(15Z)) (PMID 22753953); TG(20:1(11Z)/22:4(7Z,10Z,13Z,16Z)/18:2(9Z,12Z)) (PMID 22753953); TG(20:1(11Z)/22:4(7Z,10Z,13Z,16Z)/18:3(6Z,9Z,12Z)) (PMID 22753953); TG(20:1(11Z)/22:4(7Z,10Z,13Z,16Z)/20:2n6) (PMID 22753953); TG(20:1(11Z)/22:4(7Z,10Z,13Z,16Z)/20:3n6) (PMID 22753953); TG(20:1(11Z)/22:4(7Z,10Z,13Z,16Z)/20:4(5Z,8Z,11Z,14Z)) (PMID 22753953); TG(20:1(11Z)/22:4(7Z,10Z,13Z,16Z)/22:2(13Z,16Z)) (PMID 22753953); TG(20:1(11Z)/22:4(7Z,10Z,13Z,16Z)/22:4(7Z,10Z,13Z,16Z)) (PMID 22753953); TG(20:1(11Z)/22:4(7Z,10Z,13Z,16Z)/22:5(4Z,7Z,10Z,13Z,16Z)) (PMID 22753953); TG(20:1(11Z)/22:4(7Z,10Z,13Z,16Z)/18:3(9Z,12Z,15Z)) (PMID 22753953); TG(20:1(11Z)/22:4(7Z,10Z,13Z,16Z)/18:4(6Z,9Z,12Z,15Z)) (PMID 22753953); TG(20:1(11Z)/22:4(7Z,10Z,13Z,16Z)/20:4(8Z,11Z,14Z,17Z)) (PMID 22753953); TG(20:1(11Z)/22:4(7Z,10Z,13Z,16Z)/20:5(5Z,8Z,11Z,14Z,17Z)) (PMID 22753953); TG(20:1(11Z)/22:4(7Z,10Z,13Z,16Z)/22:5(7Z,10Z,13Z,16Z,19Z)) (PMID 22753953); TG(20:1(11Z)/22:4(7Z,10Z,13Z,16Z)/22:6(4Z,7Z,10Z,13Z,16Z,19Z)) (PMID 22753953); TG(20:1(11Z)/22:4(7Z,10Z,13Z,16Z)/O-18:0) (PMID 22753953); TG(20:1(11Z)/22:5(4Z,7Z,10Z,13Z,16Z)/20:1(11Z)) (PMID 22753953); TG(20:1(11Z)/22:5(4Z,7Z,10Z,13Z,16Z)/20:3(5Z,8Z,11Z)) (PMID 22753953); TG(20:1(11Z)/22:5(4Z,7Z,10Z,13Z,16Z)/22:1(13Z)) (PMID 22753953); TG(20:1(11Z)/22:5(4Z,7Z,10Z,13Z,16Z)/24:1(15Z)) (PMID 22753953); TG(20:1(11Z)/22:5(4Z,7Z,10Z,13Z,16Z)/18:2(9Z,12Z)) (PMID 22753953); TG(20:1(11Z)/22:5(4Z,7Z,10Z,13Z,16Z)/18:3(6Z,9Z,12Z)) (PMID 22753953); TG(20:1(11Z)/22:5(4Z,7Z,10Z,13Z,16Z)/20:2n6) (PMID 22753953); TG(20:1(11Z)/22:5(4Z,7Z,10Z,13Z,16Z)/20:3n6) (PMID 22753953); TG(20:1(11Z)/22:5(4Z,7Z,10Z,13Z,16Z)/20:4(5Z,8Z,11Z,14Z)) (PMID 22753953); TG(20:1(11Z)/22:5(4Z,7Z,10Z,13Z,16Z)/22:2(13Z,16Z)) (PMID 22753953); TG(20:1(11Z)/22:5(4Z,7Z,10Z,13Z,16Z)/22:4(7Z,10Z,13Z,16Z)) (PMID 22753953); TG(20:1(11Z)/22:5(4Z,7Z,10Z,13Z,16Z)/22:5(4Z,7Z,10Z,13Z,16Z)) (PMID 22753953); TG(20:1(11Z)/22:5(4Z,7Z,10Z,13Z,16Z)/18:3(9Z,12Z,15Z)) (PMID 22753953); TG(20:1(11Z)/22:5(4Z,7Z,10Z,13Z,16Z)/18:4(6Z,9Z,12Z,15Z)) (PMID 22753953); TG(20:1(11Z)/22:5(4Z,7Z,10Z,13Z,16Z)/20:4(8Z,11Z,14Z,17Z)) (PMID 22753953); TG(20:1(11Z)/22:5(4Z,7Z,10Z,13Z,16Z)/20:5(5Z,8Z,11Z,14Z,17Z)) (PMID 22753953); TG(20:1(11Z)/22:5(4Z,7Z,10Z,13Z,16Z)/22:5(7Z,10Z,13Z,16Z,19Z)) (PMID 22753953); TG(20:1(11Z)/22:5(4Z,7Z,10Z,13Z,16Z)/22:6(4Z,7Z,10Z,13Z,16Z,19Z)) (PMID 22753953); TG(20:1(11Z)/22:5(4Z,7Z,10Z,13Z,16Z)/O-18:0) (PMID 22753953); TG(20:1(11Z)/18:3(9Z,12Z,15Z)/20:1(11Z)) (PMID 22753953); TG(20:1(11Z)/18:3(9Z,12Z,15Z)/20:3(5Z,8Z,11Z)) (PMID 22753953); TG(20:1(11Z)/18:3(9Z,12Z,15Z)/22:1(13Z)) (PMID 22753953); TG(20:1(11Z)/18:3(9Z,12Z,15Z)/24:1(15Z)) (PMID 22753953); TG(20:1(11Z)/18:3(9Z,12Z,15Z)/18:2(9Z,12Z)) (PMID 22753953); TG(20:1(11Z)/18:3(9Z,12Z,15Z)/18:3(6Z,9Z,12Z)) (PMID 22753953); TG(20:1(11Z)/18:3(9Z,12Z,15Z)/20:2n6) (PMID 22753953); TG(20:1(11Z)/18:3(9Z,12Z,15Z)/20:3n6) (PMID 22753953); TG(20:1(11Z)/18:3(9Z,12Z,15Z)/20:4(5Z,8Z,11Z,14Z)) (PMID 22753953); TG(20:1(11Z)/18:3(9Z,12Z,15Z)/22:2(13Z,16Z)) (PMID 22753953); TG(20:1(11Z)/18:3(9Z,12Z,15Z)/22:4(7Z,10Z,13Z,16Z)) (PMID 22753953); TG(20:1(11Z)/18:3(9Z,12Z,15Z)/22:5(4Z,7Z,10Z,13Z,16Z)) (PMID 22753953); TG(20:1(11Z)/18:3(9Z,12Z,15Z)/18:3(9Z,12Z,15Z)) (PMID 22753953); TG(20:1(11Z)/18:3(9Z,12Z,15Z)/18:4(6Z,9Z,12Z,15Z)) (PMID 22753953); TG(20:1(11Z)/18:3(9Z,12Z,15Z)/20:4(8Z,11Z,14Z,17Z)) (PMID 22753953); TG(20:1(11Z)/18:3(9Z,12Z,15Z)/20:5(5Z,8Z,11Z,14Z,17Z)) (PMID 22753953); TG(20:1(11Z)/18:3(9Z,12Z,15Z)/22:5(7Z,10Z,13Z,16Z,19Z)) (PMID 22753953); TG(20:1(11Z)/18:3(9Z,12Z,15Z)/22:6(4Z,7Z,10Z,13Z,16Z,19Z)) (PMID 22753953); TG(20:1(11Z)/18:3(9Z,12Z,15Z)/O-18:0) (PMID 22753953); TG(20:1(11Z)/18:4(6Z,9Z,12Z,15Z)/20:1(11Z)) (PMID 22753953); TG(20:1(11Z)/18:4(6Z,9Z,12Z,15Z)/20:3(5Z,8Z,11Z)) (PMID 22753953); TG(20:1(11Z)/18:4(6Z,9Z,12Z,15Z)/22:1(13Z)) (PMID 22753953); TG(20:1(11Z)/18:4(6Z,9Z,12Z,15Z)/24:1(15Z)) (PMID 22753953); TG(20:1(11Z)/18:4(6Z,9Z,12Z,15Z)/18:2(9Z,12Z)) (PMID 22753953); TG(20:1(11Z)/18:4(6Z,9Z,12Z,15Z)/18:3(6Z,9Z,12Z)) (PMID 22753953); TG(20:1(11Z)/18:4(6Z,9Z,12Z,15Z)/20:2n6) (PMID 22753953); TG(20:1(11Z)/18:4(6Z,9Z,12Z,15Z)/20:3n6) (PMID 22753953); TG(20:1(11Z)/18:4(6Z,9Z,12Z,15Z)/20:4(5Z,8Z,11Z,14Z)) (PMID 22753953); TG(20:1(11Z)/18:4(6Z,9Z,12Z,15Z)/22:2(13Z,16Z)) (PMID 22753953); TG(20:1(11Z)/18:4(6Z,9Z,12Z,15Z)/22:4(7Z,10Z,13Z,16Z)) (PMID 22753953); TG(20:1(11Z)/18:4(6Z,9Z,12Z,15Z)/22:5(4Z,7Z,10Z,13Z,16Z)) (PMID 22753953); TG(20:1(11Z)/18:4(6Z,9Z,12Z,15Z)/18:3(9Z,12Z,15Z)) (PMID 22753953); TG(20:1(11Z)/18:4(6Z,9Z,12Z,15Z)/18:4(6Z,9Z,12Z,15Z)) (PMID 22753953); TG(20:1(11Z)/18:4(6Z,9Z,12Z,15Z)/20:4(8Z,11Z,14Z,17Z)) (PMID 22753953); TG(20:1(11Z)/18:4(6Z,9Z,12Z,15Z)/20:5(5Z,8Z,11Z,14Z,17Z)) (PMID 22753953); TG(20:1(11Z)/18:4(6Z,9Z,12Z,15Z)/22:5(7Z,10Z,13Z,16Z,19Z)) (PMID 22753953); TG(20:1(11Z)/18:4(6Z,9Z,12Z,15Z)/22:6(4Z,7Z,10Z,13Z,16Z,19Z)) (PMID 22753953); TG(20:1(11Z)/18:4(6Z,9Z,12Z,15Z)/O-18:0) (PMID 22753953); TG(20:1(11Z)/20:4(8Z,11Z,14Z,17Z)/20:1(11Z)) (PMID 22753953); TG(20:1(11Z)/20:4(8Z,11Z,14Z,17Z)/20:3(5Z,8Z,11Z)) (PMID 22753953); TG(20:1(11Z)/20:4(8Z,11Z,14Z,17Z)/22:1(13Z)) (PMID 22753953); TG(20:1(11Z)/20:4(8Z,11Z,14Z,17Z)/24:1(15Z)) (PMID 22753953); TG(20:1(11Z)/20:4(8Z,11Z,14Z,17Z)/18:2(9Z,12Z)) (PMID 22753953); TG(20:1(11Z)/20:4(8Z,11Z,14Z,17Z)/18:3(6Z,9Z,12Z)) (PMID 22753953); TG(20:1(11Z)/20:4(8Z,11Z,14Z,17Z)/20:2n6) (PMID 22753953); TG(20:1(11Z)/20:4(8Z,11Z,14Z,17Z)/20:3n6) (PMID 22753953); TG(20:1(11Z)/20:4(8Z,11Z,14Z,17Z)/20:4(5Z,8Z,11Z,14Z)) (PMID 22753953); TG(20:1(11Z)/20:4(8Z,11Z,14Z,17Z)/22:2(13Z,16Z)) (PMID 22753953); TG(20:1(11Z)/20:4(8Z,11Z,14Z,17Z)/22:4(7Z,10Z,13Z,16Z)) (PMID 22753953); TG(20:1(11Z)/20:4(8Z,11Z,14Z,17Z)/22:5(4Z,7Z,10Z,13Z,16Z)) (PMID 22753953); TG(20:1(11Z)/20:4(8Z,11Z,14Z,17Z)/18:3(9Z,12Z,15Z)) (PMID 22753953); TG(20:1(11Z)/20:4(8Z,11Z,14Z,17Z)/18:4(6Z,9Z,12Z,15Z)) (PMID 22753953); TG(20:1(11Z)/20:4(8Z,11Z,14Z,17Z)/20:4(8Z,11Z,14Z,17Z)) (PMID 22753953); TG(20:1(11Z)/20:4(8Z,11Z,14Z,17Z)/20:5(5Z,8Z,11Z,14Z,17Z)) (PMID 22753953); TG(20:1(11Z)/20:4(8Z,11Z,14Z,17Z)/22:5(7Z,10Z,13Z,16Z,19Z)) (PMID 22753953); TG(20:1(11Z)/20:4(8Z,11Z,14Z,17Z)/22:6(4Z,7Z,10Z,13Z,16Z,19Z)) (PMID 22753953); TG(20:1(11Z)/20:4(8Z,11Z,14Z,17Z)/O-18:0) (PMID 22753953); TG(20:1(11Z)/20:5(5Z,8Z,11Z,14Z,17Z)/20:1(11Z)) (PMID 22753953); TG(20:1(11Z)/20:5(5Z,8Z,11Z,14Z,17Z)/20:3(5Z,8Z,11Z)) (PMID 22753953); TG(20:1(11Z)/20:5(5Z,8Z,11Z,14Z,17Z)/22:1(13Z)) (PMID 22753953); TG(20:1(11Z)/20:5(5Z,8Z,11Z,14Z,17Z)/24:1(15Z)) (PMID 22753953); TG(20:1(11Z)/20:5(5Z,8Z,11Z,14Z,17Z)/18:2(9Z,12Z)) (PMID 22753953); TG(20:1(11Z)/20:5(5Z,8Z,11Z,14Z,17Z)/18:3(6Z,9Z,12Z)) (PMID 22753953); TG(20:1(11Z)/20:5(5Z,8Z,11Z,14Z,17Z)/20:2n6) (PMID 22753953); TG(20:1(11Z)/20:5(5Z,8Z,11Z,14Z,17Z)/20:3n6) (PMID 22753953); TG(20:1(11Z)/20:5(5Z,8Z,11Z,14Z,17Z)/20:4(5Z,8Z,11Z,14Z)) (PMID 22753953); TG(20:1(11Z)/20:5(5Z,8Z,11Z,14Z,17Z)/22:2(13Z,16Z)) (PMID 22753953); TG(20:1(11Z)/20:5(5Z,8Z,11Z,14Z,17Z)/22:4(7Z,10Z,13Z,16Z)) (PMID 22753953); TG(20:1(11Z)/20:5(5Z,8Z,11Z,14Z,17Z)/22:5(4Z,7Z,10Z,13Z,16Z)) (PMID 22753953); TG(20:1(11Z)/20:5(5Z,8Z,11Z,14Z,17Z)/18:3(9Z,12Z,15Z)) (PMID 22753953); TG(20:1(11Z)/20:5(5Z,8Z,11Z,14Z,17Z)/18:4(6Z,9Z,12Z,15Z)) (PMID 22753953); TG(20:1(11Z)/20:5(5Z,8Z,11Z,14Z,17Z)/20:4(8Z,11Z,14Z,17Z)) (PMID 22753953); TG(20:1(11Z)/20:5(5Z,8Z,11Z,14Z,17Z)/20:5(5Z,8Z,11Z,14Z,17Z)) (PMID 22753953); TG(20:1(11Z)/20:5(5Z,8Z,11Z,14Z,17Z)/22:5(7Z,10Z,13Z,16Z,19Z)) (PMID 22753953); TG(20:1(11Z)/20:5(5Z,8Z,11Z,14Z,17Z)/22:6(4Z,7Z,10Z,13Z,16Z,19Z)) (PMID 22753953); TG(20:1(11Z)/20:5(5Z,8Z,11Z,14Z,17Z)/O-18:0) (PMID 22753953); TG(20:1(11Z)/22:5(7Z,10Z,13Z,16Z,19Z)/20:1(11Z)) (PMID 22753953); TG(20:1(11Z)/22:5(7Z,10Z,13Z,16Z,19Z)/20:3(5Z,8Z,11Z)) (PMID 22753953); TG(20:1(11Z)/22:5(7Z,10Z,13Z,16Z,19Z)/22:1(13Z)) (PMID 22753953); TG(20:1(11Z)/22:5(7Z,10Z,13Z,16Z,19Z)/24:1(15Z)) (PMID 22753953); TG(20:1(11Z)/22:5(7Z,10Z,13Z,16Z,19Z)/18:2(9Z,12Z)) (PMID 22753953); TG(20:1(11Z)/22:5(7Z,10Z,13Z,16Z,19Z)/18:3(6Z,9Z,12Z)) (PMID 22753953); TG(20:1(11Z)/22:5(7Z,10Z,13Z,16Z,19Z)/20:2n6) (PMID 22753953); TG(20:1(11Z)/22:5(7Z,10Z,13Z,16Z,19Z)/20:3n6) (PMID 22753953); TG(20:1(11Z)/22:5(7Z,10Z,13Z,16Z,19Z)/20:4(5Z,8Z,11Z,14Z)) (PMID 22753953); TG(20:1(11Z)/22:5(7Z,10Z,13Z,16Z,19Z)/22:2(13Z,16Z)) (PMID 22753953); TG(20:1(11Z)/22:5(7Z,10Z,13Z,16Z,19Z)/22:4(7Z,10Z,13Z,16Z)) (PMID 22753953); TG(20:1(11Z)/22:5(7Z,10Z,13Z,16Z,19Z)/22:5(4Z,7Z,10Z,13Z,16Z)) (PMID 22753953); TG(20:1(11Z)/22:5(7Z,10Z,13Z,16Z,19Z)/18:3(9Z,12Z,15Z)) (PMID 22753953); TG(20:1(11Z)/22:5(7Z,10Z,13Z,16Z,19Z)/18:4(6Z,9Z,12Z,15Z)) (PMID 22753953); TG(20:1(11Z)/22:5(7Z,10Z,13Z,16Z,19Z)/20:4(8Z,11Z,14Z,17Z)) (PMID 22753953); TG(20:1(11Z)/22:5(7Z,10Z,13Z,16Z,19Z)/20:5(5Z,8Z,11Z,14Z,17Z)) (PMID 22753953); TG(20:1(11Z)/22:5(7Z,10Z,13Z,16Z,19Z)/22:5(7Z,10Z,13Z,16Z,19Z)) (PMID 22753953); TG(20:1(11Z)/22:5(7Z,10Z,13Z,16Z,19Z)/22:6(4Z,7Z,10Z,13Z,16Z,19Z)) (PMID 22753953); TG(20:1(11Z)/22:5(7Z,10Z,13Z,16Z,19Z)/O-18:0) (PMID 22753953); TG(20:1(11Z)/22:6(4Z,7Z,10Z,13Z,16Z,19Z)/20:1(11Z)) (PMID 22753953); TG(20:1(11Z)/22:6(4Z,7Z,10Z,13Z,16Z,19Z)/20:3(5Z,8Z,11Z)) (PMID 22753953); TG(20:1(11Z)/22:6(4Z,7Z,10Z,13Z,16Z,19Z)/22:1(13Z)) (PMID 22753953); TG(20:1(11Z)/22:6(4Z,7Z,10Z,13Z,16Z,19Z)/24:1(15Z)) (PMID 22753953); TG(20:1(11Z)/22:6(4Z,7Z,10Z,13Z,16Z,19Z)/18:2(9Z,12Z)) (PMID 22753953); TG(20:1(11Z)/22:6(4Z,7Z,10Z,13Z,16Z,19Z)/18:3(6Z,9Z,12Z)) (PMID 22753953); TG(20:1(11Z)/22:6(4Z,7Z,10Z,13Z,16Z,19Z)/20:2n6) (PMID 22753953); TG(20:1(11Z)/22:6(4Z,7Z,10Z,13Z,16Z,19Z)/20:3n6) (PMID 22753953); TG(20:1(11Z)/22:6(4Z,7Z,10Z,13Z,16Z,19Z)/20:4(5Z,8Z,11Z,14Z)) (PMID 22753953); TG(20:1(11Z)/22:6(4Z,7Z,10Z,13Z,16Z,19Z)/22:2(13Z,16Z)) (PMID 22753953); TG(20:1(11Z)/22:6(4Z,7Z,10Z,13Z,16Z,19Z)/22:4(7Z,10Z,13Z,16Z)) (PMID 22753953); TG(20:1(11Z)/22:6(4Z,7Z,10Z,13Z,16Z,19Z)/22:5(4Z,7Z,10Z,13Z,16Z)) (PMID 22753953); TG(20:1(11Z)/22:6(4Z,7Z,10Z,13Z,16Z,19Z)/18:3(9Z,12Z,15Z)) (PMID 22753953); TG(20:1(11Z)/22:6(4Z,7Z,10Z,13Z,16Z,19Z)/18:4(6Z,9Z,12Z,15Z)) (PMID 22753953); TG(20:1(11Z)/22:6(4Z,7Z,10Z,13Z,16Z,19Z)/20:4(8Z,11Z,14Z,17Z)) (PMID 22753953); TG(20:1(11Z)/22:6(4Z,7Z,10Z,13Z,16Z,19Z)/20:5(5Z,8Z,11Z,14Z,17Z)) (PMID 22753953); TG(20:1(11Z)/22:6(4Z,7Z,10Z,13Z,16Z,19Z)/22:5(7Z,10Z,13Z,16Z,19Z)) (PMID 22753953); TG(20:1(11Z)/22:6(4Z,7Z,10Z,13Z,16Z,19Z)/22:6(4Z,7Z,10Z,13Z,16Z,19Z)) (PMID 22753953); TG(20:1(11Z)/22:6(4Z,7Z,10Z,13Z,16Z,19Z)/O-18:0) (PMID 22753953); TG(20:1(11Z)/O-18:0/20:1(11Z)) (PMID 22753953); TG(20:1(11Z)/O-18:0/20:3(5Z,8Z,11Z)) (PMID 22753953); TG(20:1(11Z)/O-18:0/22:1(13Z)) (PMID 22753953); TG(20:1(11Z)/O-18:0/24:1(15Z)) (PMID 22753953); TG(20:1(11Z)/O-18:0/18:2(9Z,12Z)) (PMID 22753953); TG(20:1(11Z)/O-18:0/18:3(6Z,9Z,12Z)) (PMID 22753953); TG(20:1(11Z)/O-18:0/20:2n6) (PMID 22753953); TG(20:1(11Z)/O-18:0/20:3n6) (PMID 22753953); TG(20:1(11Z)/O-18:0/20:4(5Z,8Z,11Z,14Z)) (PMID 22753953); TG(20:1(11Z)/O-18:0/22:2(13Z,16Z)) (PMID 22753953); TG(20:1(11Z)/O-18:0/22:4(7Z,10Z,13Z,16Z)) (PMID 22753953); TG(20:1(11Z)/O-18:0/22:5(4Z,7Z,10Z,13Z,16Z)) (PMID 22753953); TG(20:1(11Z)/O-18:0/18:3(9Z,12Z,15Z)) (PMID 22753953); TG(20:1(11Z)/O-18:0/18:4(6Z,9Z,12Z,15Z)) (PMID 22753953); TG(20:1(11Z)/O-18:0/20:4(8Z,11Z,14Z,17Z)) (PMID 22753953); TG(20:1(11Z)/O-18:0/20:5(5Z,8Z,11Z,14Z,17Z)) (PMID 22753953); TG(20:1(11Z)/O-18:0/22:5(7Z,10Z,13Z,16Z,19Z)) (PMID 22753953); TG(20:1(11Z)/O-18:0/22:6(4Z,7Z,10Z,13Z,16Z,19Z)) (PMID 22753953); TG(20:3(5Z,8Z,11Z)/14:0/20:3(5Z,8Z,11Z)) (PMID 22753953); TG(20:3(5Z,8Z,11Z)/14:0/22:1(13Z)) (PMID 22753953); TG(20:3(5Z,8Z,11Z)/14:0/24:1(15Z)) (PMID 22753953); TG(20:3(5Z,8Z,11Z)/14:0/18:2(9Z,12Z)) (PMID 22753953); TG(20:3(5Z,8Z,11Z)/14:0/18:3(6Z,9Z,12Z)) (PMID 22753953); TG(20:3(5Z,8Z,11Z)/14:0/20:2n6) (PMID 22753953); TG(20:3(5Z,8Z,11Z)/14:0/20:3n6) (PMID 22753953); TG(20:3(5Z,8Z,11Z)/14:0/20:4(5Z,8Z,11Z,14Z)) (PMID 22753953); TG(20:3(5Z,8Z,11Z)/14:0/22:2(13Z,16Z)) (PMID 22753953); TG(20:3(5Z,8Z,11Z)/14:0/22:4(7Z,10Z,13Z,16Z)) (PMID 22753953); TG(20:3(5Z,8Z,11Z)/14:0/22:5(4Z,7Z,10Z,13Z,16Z)) (PMID 22753953); TG(20:3(5Z,8Z,11Z)/14:0/18:3(9Z,12Z,15Z)) (PMID 22753953); TG(20:3(5Z,8Z,11Z)/14:0/18:4(6Z,9Z,12Z,15Z)) (PMID 22753953); TG(20:3(5Z,8Z,11Z)/14:0/20:4(8Z,11Z,14Z,17Z)) (PMID 22753953); TG(20:3(5Z,8Z,11Z)/14:0/20:5(5Z,8Z,11Z,14Z,17Z)) (PMID 22753953); TG(20:3(5Z,8Z,11Z)/14:0/22:5(7Z,10Z,13Z,16Z,19Z)) (PMID 22753953); TG(20:3(5Z,8Z,11Z)/14:0/22:6(4Z,7Z,10Z,13Z,16Z,19Z)) (PMID 22753953); TG(20:3(5Z,8Z,11Z)/14:0/O-18:0) (PMID 22753953); TG(20:3(5Z,8Z,11Z)/15:0/20:3(5Z,8Z,11Z)) (PMID 22753953); TG(20:3(5Z,8Z,11Z)/15:0/22:1(13Z)) (PMID 22753953); TG(20:3(5Z,8Z,11Z)/15:0/24:1(15Z)) (PMID 22753953); TG(20:3(5Z,8Z,11Z)/15:0/18:2(9Z,12Z)) (PMID 22753953); TG(20:3(5Z,8Z,11Z)/15:0/18:3(6Z,9Z,12Z)) (PMID 22753953); TG(20:3(5Z,8Z,11Z)/15:0/20:2n6) (PMID 22753953); TG(20:3(5Z,8Z,11Z)/15:0/20:3n6) (PMID 22753953); TG(20:3(5Z,8Z,11Z)/15:0/20:4(5Z,8Z,11Z,14Z)) (PMID 22753953); TG(20:3(5Z,8Z,11Z)/15:0/22:2(13Z,16Z)) (PMID 22753953); TG(20:3(5Z,8Z,11Z)/15:0/22:4(7Z,10Z,13Z,16Z)) (PMID 22753953); TG(20:3(5Z,8Z,11Z)/15:0/22:5(4Z,7Z,10Z,13Z,16Z)) (PMID 22753953); TG(20:3(5Z,8Z,11Z)/15:0/18:3(9Z,12Z,15Z)) (PMID 22753953); TG(20:3(5Z,8Z,11Z)/15:0/18:4(6Z,9Z,12Z,15Z)) (PMID 22753953); TG(20:3(5Z,8Z,11Z)/15:0/20:4(8Z,11Z,14Z,17Z)) (PMID 22753953); TG(20:3(5Z,8Z,11Z)/15:0/20:5(5Z,8Z,11Z,14Z,17Z)) (PMID 22753953); TG(20:3(5Z,8Z,11Z)/15:0/22:5(7Z,10Z,13Z,16Z,19Z)) (PMID 22753953); TG(20:3(5Z,8Z,11Z)/15:0/22:6(4Z,7Z,10Z,13Z,16Z,19Z)) (PMID 22753953); TG(20:3(5Z,8Z,11Z)/15:0/O-18:0) (PMID 22753953); TG(20:3(5Z,8Z,11Z)/16:0/20:3(5Z,8Z,11Z)) (PMID 22753953); TG(20:3(5Z,8Z,11Z)/16:0/22:1(13Z)) (PMID 22753953); TG(20:3(5Z,8Z,11Z)/16:0/24:1(15Z)) (PMID 22753953); TG(20:3(5Z,8Z,11Z)/16:0/18:2(9Z,12Z)) (PMID 22753953); TG(20:3(5Z,8Z,11Z)/16:0/18:3(6Z,9Z,12Z)) (PMID 22753953); TG(20:3(5Z,8Z,11Z)/16:0/20:2n6) (PMID 22753953); TG(20:3(5Z,8Z,11Z)/16:0/20:3n6) (PMID 22753953); TG(20:3(5Z,8Z,11Z)/16:0/20:4(5Z,8Z,11Z,14Z)) (PMID 22753953); TG(20:3(5Z,8Z,11Z)/16:0/22:2(13Z,16Z)) (PMID 22753953); TG(20:3(5Z,8Z,11Z)/16:0/22:4(7Z,10Z,13Z,16Z)) (PMID 22753953); TG(20:3(5Z,8Z,11Z)/16:0/22:5(4Z,7Z,10Z,13Z,16Z)) (PMID 22753953); TG(20:3(5Z,8Z,11Z)/16:0/18:3(9Z,12Z,15Z)) (PMID 22753953); TG(20:3(5Z,8Z,11Z)/16:0/18:4(6Z,9Z,12Z,15Z)) (PMID 22753953); TG(20:3(5Z,8Z,11Z)/16:0/20:4(8Z,11Z,14Z,17Z)) (PMID 22753953); TG(20:3(5Z,8Z,11Z)/16:0/20:5(5Z,8Z,11Z,14Z,17Z)) (PMID 22753953); TG(20:3(5Z,8Z,11Z)/16:0/22:5(7Z,10Z,13Z,16Z,19Z)) (PMID 22753953); TG(20:3(5Z,8Z,11Z)/16:0/22:6(4Z,7Z,10Z,13Z,16Z,19Z)) (PMID 22753953); TG(20:3(5Z,8Z,11Z)/16:0/O-18:0) (PMID 22753953); TG(20:3(5Z,8Z,11Z)/18:0/20:3(5Z,8Z,11Z)) (PMID 22753953); TG(20:3(5Z,8Z,11Z)/18:0/22:1(13Z)) (PMID 22753953); TG(20:3(5Z,8Z,11Z)/18:0/24:1(15Z)) (PMID 22753953); TG(20:3(5Z,8Z,11Z)/18:0/18:2(9Z,12Z)) (PMID 22753953); TG(20:3(5Z,8Z,11Z)/18:0/18:3(6Z,9Z,12Z)) (PMID 22753953); TG(20:3(5Z,8Z,11Z)/18:0/20:2n6) (PMID 22753953); TG(20:3(5Z,8Z,11Z)/18:0/20:3n6) (PMID 22753953); TG(20:3(5Z,8Z,11Z)/18:0/20:4(5Z,8Z,11Z,14Z)) (PMID 22753953); TG(20:3(5Z,8Z,11Z)/18:0/22:2(13Z,16Z)) (PMID 22753953); TG(20:3(5Z,8Z,11Z)/18:0/22:4(7Z,10Z,13Z,16Z)) (PMID 22753953); TG(20:3(5Z,8Z,11Z)/18:0/22:5(4Z,7Z,10Z,13Z,16Z)) (PMID 22753953); TG(20:3(5Z,8Z,11Z)/18:0/18:3(9Z,12Z,15Z)) (PMID 22753953); TG(20:3(5Z,8Z,11Z)/18:0/18:4(6Z,9Z,12Z,15Z)) (PMID 22753953); TG(20:3(5Z,8Z,11Z)/18:0/20:4(8Z,11Z,14Z,17Z)) (PMID 22753953); TG(20:3(5Z,8Z,11Z)/18:0/20:5(5Z,8Z,11Z,14Z,17Z)) (PMID 22753953); TG(20:3(5Z,8Z,11Z)/18:0/22:5(7Z,10Z,13Z,16Z,19Z)) (PMID 22753953); TG(20:3(5Z,8Z,11Z)/18:0/22:6(4Z,7Z,10Z,13Z,16Z,19Z)) (PMID 22753953); TG(20:3(5Z,8Z,11Z)/18:0/O-18:0) (PMID 22753953); TG(20:3(5Z,8Z,11Z)/20:0/20:3(5Z,8Z,11Z)) (PMID 22753953); TG(20:3(5Z,8Z,11Z)/20:0/22:1(13Z)) (PMID 22753953); TG(20:3(5Z,8Z,11Z)/20:0/24:1(15Z)) (PMID 22753953); TG(20:3(5Z,8Z,11Z)/20:0/18:2(9Z,12Z)) (PMID 22753953); TG(20:3(5Z,8Z,11Z)/20:0/18:3(6Z,9Z,12Z)) (PMID 22753953); TG(20:3(5Z,8Z,11Z)/20:0/20:2n6) (PMID 22753953)